A KEGG organism pathway
Organism: Bacillus sp. FCW2 (Prokaryotes > Bacteria > Bacilli > Bacillus)
Projected from a reference pathway through KEGG orthologs, so not all of it need apply to this organism.
Only part of this genome's gene assignments is listed here.

Reaction sequence 1 (genes listed for only part of it)
1) L-Valine <=> 3-Methyl-2-oxobutanoic acid. Reaction R01214.
2) 3-Methyl-2-oxobutanoic acid => 2-Dehydropantoate. 5,10-Methylenetetrahydrofolate + 3-Methyl-2-oxobutanoic acid + H2O <=> Tetrahydrofolate + 2-Dehydropantoate (R01226, EC 2.1.2.11). Catalysed by 3-methyl-2-oxobutanoate hydroxymethyltransferase: panB (K3G25_07185).
3) 2-Dehydropantoate <=> (R)-Pantoate. Reaction R02472.
4) New starting compound: L-Aspartate => beta-Alanine. L-Aspartate <=> beta-Alanine + CO2 (R00489, EC 4.1.1.11). Catalysed by aspartate 1-decarboxylase: panD (K3G25_07195).
5) (R)-Pantoate + beta-Alanine => Pantothenate. ATP + (R)-Pantoate + beta-Alanine <=> AMP + Diphosphate + Pantothenate (R02473, EC 6.3.2.1). Catalysed by pantoate--beta-alanine ligase: panC (K3G25_07190).

Reaction sequence 2 (genes listed for only part of it)
1) Pantothenate => D-4'-Phosphopantothenate. ATP + Pantothenate <=> ADP + D-4'-Phosphopantothenate (R03018, EC 2.7.1.33). Catalysed by type I pantothenate kinase: coaA (K3G25_06520).
2) D-4'-Phosphopantothenate => (R)-4'-Phosphopantothenoyl-L-cysteine. Reaction R04230 or R04231.
3) (R)-4'-Phosphopantothenoyl-L-cysteine => Pantetheine 4'-phosphate. Reaction R03269.
4) Pantetheine 4'-phosphate <=> Dephospho-CoA. ATP + Pantetheine 4'-phosphate <=> Diphosphate + Dephospho-CoA (R03035, EC 2.7.7.3). Catalysed by pantetheine-phosphate adenylyltransferase: coaD (K3G25_03450).
5) Dephospho-CoA => CoA. ATP + Dephospho-CoA <=> ADP + CoA (R00130, EC 2.7.1.24). Catalysed by dephospho-CoA kinase: coaE (K3G25_04335).

Further reactions
CoA + Apo-[acyl-carrier protein] => Acyl-carrier protein + Adenosine 3',5'-bisphosphate. CoA + Apo-[acyl-carrier protein] <=> Adenosine 3',5'-bisphosphate + Acyl-carrier protein (R01625, EC 2.7.8.7). Catalysed by holo-[acyl-carrier protein] synthase: acpS (K3G25_18175).
Pyruvate => (S)-2-Acetolactate. (S)-2-Acetolactate + CO2 <=> 2 Pyruvate (R00226, EC 2.2.1.6). Catalysed by acetolactate synthase I/II/III large subunit: ilvB (K3G25_04725), alsS (K3G25_12240); acetolactate synthase I/III small subunit: ilvN (K3G25_04730).
(S)-2-Acetolactate => (R)-2,3-Dihydroxy-3-methylbutanoate. (R)-2,3-Dihydroxy-3-methylbutanoate + NADP+ <=> (S)-2-Acetolactate + NADPH + H+ (R04439, EC 1.1.1.86). Catalysed by ketol-acid reductoisomerase: ilvC (K3G25_04735).
(R)-2,3-Dihydroxy-3-methylbutanoate => 3-Methyl-2-oxobutanoic acid. (R)-2,3-Dihydroxy-3-methylbutanoate <=> 3-Methyl-2-oxobutanoic acid + H2O (R04441, EC 4.2.1.9). Catalysed by dihydroxy-acid dehydratase: ilvD (K3G25_08410).
Pantetheine => Pantetheine 4'-phosphate. ATP + Pantetheine <=> ADP + Pantetheine 4'-phosphate (R02971, EC 2.7.1.33). Catalysed by type I pantothenate kinase: coaA.
N-((R)-Pantothenoyl)-L-cysteine => (R)-4'-Phosphopantothenoyl-L-cysteine. ATP + N-((R)-Pantothenoyl)-L-cysteine <=> ADP + (R)-4'-Phosphopantothenoyl-L-cysteine (R04391, EC 2.7.1.33). Catalysed by type I pantothenate kinase: coaA.

The pathway described above: Pantothenate and CoA biosynthesis - Bacillus sp. FCW2
KEGG pathway bafc00770
Class: Metabolism > Metabolism of cofactors and vitamins

Modules complete in this genome
Valine/isoleucine biosynthesis, pyruvate => valine / 2-oxobutanoate => isoleucine (M00019)
Pantothenate biosynthesis, valine/L-aspartate => pantothenate (M00119)
Coenzyme A biosynthesis, pantothenate => CoA (M00120)
